De Novo Triacylglycerol Biosynthesis TG(15:0/22:0/16:0) (SMP0017050, PW017925)

Organism: Homo sapiens
Category: Metabolic

Description
A triglyceride (TG, triacylglycerol, TAG, or triacylglyceride) is an ester derived from glycerol and three fatty acids. Triglycerides are the main constituents of body fat in humans and other animals, as well as vegetable fat. They are also present in the blood to enable the bidirectional transference of adipose fat and blood glucose from the liver, and are a major component of human skin oils. (Wikipedia) De novo biosynthesis of triglycerides is also known as the phosphatidic acid pathway, and it is mainly associated with the liver and adipose tissue. All membrane-localized enzymes are coloured dark green in the image. First, dihydroxyacetone phosphate (or glycerone phosphate) from glycolysis is used by the cytosolic enzyme glycerol-3-phosphate dehydrogenase [NAD(+)] to synthesize sn-glycerol 3-phosphate. Second, the mitochondrial outer membrane enzyme glycerol-3-phosphate acyltransferase esterifies an acyl-group to the sn-1 position of sn-glycerol 3-phosphate to form 1-acyl-sn-glycerol 3-phosphate (lysophosphatidic acid or LPA). The next three steps are localized to the endoplasmic reticulum membrane. The enzyme 1-acyl-sn-glycerol-3-phosphate acyltransferase converts LPA into phosphatidic acid (1,2-diacyl-sn-glycerol 3-phosphate) by esterifying an acyl-group to the sn-2 position of the glycerol backbone. Next, magnesium-dependent phosphatidate phosphatase catalyzes the conversion of phosphatidic acid into diacylglycerol. Last, the enzyme diacylglycerol O-acyltransferase synthesizes triacylglycerol from diacylglycerol and a fatty acyl-CoA.

Reactions and transport
1. NADH + Dihydroxyacetone phosphate + Hydrogen Ion => NAD + Glycerol 3-phosphate; enzyme: Glycerol-3-phosphate dehydrogenase [NAD(+)], cytoplasmic (GPD1)
2. Pentadecanoyl-CoA + Glycerol 3-phosphate => Coenzyme A + LPA(15:0/0:0); enzyme: Glycerol-3-phosphate acyltransferase 1, mitochondrial (GPAM)
3. Docosanoyl-CoA + LPA(15:0/0:0) => Coenzyme A + PA(15:0/22:0); enzyme: 1-acyl-sn-glycerol-3-phosphate acyltransferase alpha (AGPAT1)
4. PA(15:0/22:0) + Water => DG(15:0/22:0/0:0) + Phosphate; enzyme: Phosphatidate phosphatase LPIN1 (LPIN1)
5. DG(15:0/22:0/0:0) + Palmityl-CoA => TG(15:0/22:0/16:0) + Coenzyme A; enzyme: Diacylglycerol O-acyltransferase 1 (DGAT1)

Linked pathways
Glycolysis via Dihydroxyacetone phosphate

Proteins
Glycerol-3-phosphate acyltransferase 1, mitochondrial (GPAM, Q9HCL2); Glycerol-3-phosphate dehydrogenase [NAD(+)], cytoplasmic (GPD1, P21695); 1-acyl-sn-glycerol-3-phosphate acyltransferase alpha (AGPAT1, Q99943); Diacylglycerol O-acyltransferase 1 (DGAT1, O75907); Phosphatidate phosphatase LPIN1 (LPIN1, Q14693)

Metabolites
Coenzyme A; DG(15:0/22:0/0:0); Dihydroxyacetone phosphate; Docosanoyl-CoA; Glycerol 3-phosphate; Hydrogen Ion; LPA(15:0/0:0); NAD; NADH; PA(15:0/22:0); Palmityl-CoA; Pentadecanoyl-CoA; Phosphate; TG(15:0/22:0/16:0); Water

References
PMID 18238778, PMID 21873652, PMID 16214399, PMID 8944226, PMID 24549054, PMID 7772607, PMID 14702039, PMID 17974005